A KEGG organism pathway
Organism: Burkholderia cepacia ATCC 25416 (Prokaryotes > Bacteria > Betaproteobacteria > Burkholderia)
Genes are placed on KEGG's reference pathway by orthology. The organism may not use every step.

[Reaction sequence 1]
(1) D-Fructose 6-phosphate => D-Glucosamine 6-phosphate. L-Glutamine + D-Fructose 6-phosphate <=> L-Glutamate + D-Glucosamine 6-phosphate (R00768, EC 2.6.1.16). Catalysed by glutamine---fructose-6-phosphate transaminase (isomerizing): APZ15_01980, APZ15_02820, APZ15_10385, APZ15_18600, APZ15_27155.
(2) D-Glucosamine 6-phosphate => alpha-D-Glucosamine 1-phosphate. alpha-D-Glucosamine 1-phosphate <=> D-Glucosamine 6-phosphate (R02060, EC 5.4.2.10). Catalysed by phosphoglucosamine mutase: glmM (APZ15_10200).
(3) alpha-D-Glucosamine 1-phosphate => N-Acetyl-alpha-D-glucosamine 1-phosphate. Acetyl-CoA + alpha-D-Glucosamine 1-phosphate <=> CoA + N-Acetyl-alpha-D-glucosamine 1-phosphate (R05332, EC 2.3.1.157). Catalysed by bifunctional UDP-N-acetylglucosamine pyrophosphorylase / glucosamine-1-phosphate N-acetyltransferase: APZ15_02815.
(4) N-Acetyl-alpha-D-glucosamine 1-phosphate => UDP-N-acetyl-alpha-D-glucosamine. UTP + N-Acetyl-alpha-D-glucosamine 1-phosphate <=> Diphosphate + UDP-N-acetyl-alpha-D-glucosamine (R00416, EC 2.7.7.23). Catalysed by bifunctional UDP-N-acetylglucosamine pyrophosphorylase / glucosamine-1-phosphate N-acetyltransferase: APZ15_02815.
(5) UDP-N-acetyl-alpha-D-glucosamine => UDP-N-acetyl-3-(1-carboxyvinyl)-D-glucosamine. Phosphoenolpyruvate + UDP-N-acetyl-alpha-D-glucosamine <=> UDP-N-acetyl-3-(1-carboxyvinyl)-D-glucosamine + Orthophosphate (R00660, EC 2.5.1.7). Catalysed by UDP-N-acetylglucosamine 1-carboxyvinyltransferase: APZ15_05730, APZ15_31825.
(6) UDP-N-acetyl-3-(1-carboxyvinyl)-D-glucosamine => UDP-N-acetylmuramate. UDP-N-acetylmuramate + NAD+ <=> UDP-N-acetyl-3-(1-carboxyvinyl)-D-glucosamine + NADH + H+ (R03191, EC 1.3.1.98). Catalysed by UDP-N-acetylmuramate dehydrogenase: APZ15_00685. Alternatively: UDP-N-acetylmuramate + NADP+ <=> UDP-N-acetyl-3-(1-carboxyvinyl)-D-glucosamine + NADPH + H+ (R03192, EC 1.3.1.98). Catalysed by UDP-N-acetylmuramate dehydrogenase: APZ15_00685.

[Reaction sequence 2]
(1) Sedoheptulose 7-phosphate <=> D-glycero-beta-D-manno-Heptose 7-phosphate (R05645, EC 5.3.1.28). Catalysed by D-sedoheptulose 7-phosphate isomerase: APZ15_05010.
(2) D-glycero-beta-D-manno-Heptose 7-phosphate => D-glycero-beta-D-manno-Heptose 1,7-bisphosphate. ATP + D-glycero-beta-D-manno-Heptose 7-phosphate <=> ADP + D-glycero-beta-D-manno-Heptose 1,7-bisphosphate (R05646, EC 2.7.1.167). Catalysed by D-glycero-beta-D-manno-heptose-7-phosphate kinase: APZ15_08960.
(3) D-glycero-beta-D-manno-Heptose 1,7-bisphosphate => D-glycero-beta-D-manno-Heptose 1-phosphate. D-glycero-beta-D-manno-Heptose 1,7-bisphosphate + H2O <=> D-glycero-beta-D-manno-Heptose 1-phosphate + Orthophosphate (R05647, EC 3.1.3.82). Catalysed by D-glycero-D-manno-heptose 1,7-bisphosphate phosphatase: APZ15_01375.
(4) D-glycero-beta-D-manno-Heptose 1-phosphate => ADP-D-glycero-beta-D-manno-heptose. ATP + D-glycero-beta-D-manno-Heptose 1-phosphate <=> Diphosphate + ADP-D-glycero-beta-D-manno-heptose (R05644, EC 2.7.7.70). Catalysed by D-glycero-beta-D-manno-heptose 1-phosphate adenylyltransferase: APZ15_02415.
(5) ADP-D-glycero-beta-D-manno-heptose <=> ADP-L-glycero-beta-D-manno-heptose (R05176, EC 5.1.3.20). Catalysed by ADP-L-glycero-D-manno-heptose 6-epimerase: APZ15_08965.

[Reaction sequence 3]
(1) D-Ribulose 5-phosphate => D-Arabinose 5-phosphate. D-Arabinose 5-phosphate <=> D-Ribulose 5-phosphate (R01530, EC 5.3.1.13). Catalysed by arabinose-5-phosphate isomerase: APZ15_01795.
(2) D-Arabinose 5-phosphate => 3-Deoxy-D-manno-octulosonate 8-phosphate. 3-Deoxy-D-manno-octulosonate 8-phosphate + Orthophosphate <=> Phosphoenolpyruvate + D-Arabinose 5-phosphate + H2O (R03254, EC 2.5.1.55). Catalysed by 2-dehydro-3-deoxyphosphooctonate aldolase (KDO 8-P synthase): APZ15_15785.
(3) 3-Deoxy-D-manno-octulosonate 8-phosphate => 3-Deoxy-D-manno-octulosonate. 3-Deoxy-D-manno-octulosonate 8-phosphate + H2O <=> 3-Deoxy-D-manno-octulosonate + Orthophosphate (R03350, EC 3.1.3.45). Catalysed by 3-deoxy-D-manno-octulosonate 8-phosphate phosphatase (KDO 8-P phosphatase): APZ15_01800.
(4) 3-Deoxy-D-manno-octulosonate => CMP-3-deoxy-D-manno-octulosonate. CTP + 3-Deoxy-D-manno-octulosonate <=> Diphosphate + CMP-3-deoxy-D-manno-octulosonate (R03351, EC 2.7.7.38). Catalysed by 3-deoxy-manno-octulosonate cytidylyltransferase (CMP-KDO synthetase): APZ15_00645.

[Reaction sequence 4]
(1) D-Glucose 1-phosphate => dTDP-glucose. dTTP + D-Glucose 1-phosphate <=> Diphosphate + dTDP-glucose (R02328, EC 2.7.7.24). Catalysed by glucose-1-phosphate thymidylyltransferase: APZ15_07485, APZ15_08065.
(2) dTDP-glucose => dTDP-4-oxo-6-deoxy-D-glucose. dTDP-glucose <=> dTDP-4-oxo-6-deoxy-D-glucose + H2O (R06513, EC 4.2.1.46). Catalysed by dTDP-glucose 4,6-dehydratase: APZ15_07475, APZ15_08060.
(3) dTDP-4-oxo-6-deoxy-D-glucose <=> dTDP-4-dehydro-beta-L-rhamnose (R06514, EC 5.1.3.13). Catalysed by dTDP-4-dehydrorhamnose 3,5-epimerase: APZ15_07490, APZ15_08070.
(4) dTDP-4-dehydro-beta-L-rhamnose => dTDP-L-rhamnose. dTDP-L-rhamnose + NADP+ <=> dTDP-4-dehydro-beta-L-rhamnose + NADPH + H+ (R02777, EC 1.1.1.133). Catalysed by dTDP-4-dehydrorhamnose reductase: APZ15_07480, APZ15_08075, APZ15_33660.

[Reaction sequence 5]
(1) 1,6-Anhydro-N-acetyl-beta-muramate => N-Acetylmuramic acid 6-phosphate. ATP + 1,6-Anhydro-N-acetyl-beta-muramate + H2O <=> ADP + N-Acetylmuramic acid 6-phosphate (R12755, EC 2.7.1.170). Catalysed by anhydro-N-acetylmuramic acid kinase: APZ15_06985.
(2) N-Acetylmuramic acid 6-phosphate => N-Acetylmuramate. N-Acetylmuramic acid 6-phosphate + H2O <=> N-Acetylmuramate + Orthophosphate (R11785, EC 3.1.3.105). Catalysed by N-acetyl-D-muramate 6-phosphate phosphatase: APZ15_08885.
(3) N-Acetylmuramate => N-Acetylmuramic acid alpha-1-phosphate. N-Acetylmuramate + ATP <=> N-Acetylmuramic acid alpha-1-phosphate + ADP (R11024, EC 2.7.1.221). Catalysed by N-acetylmuramate 1-kinase: APZ15_01420.
(4) N-Acetylmuramic acid alpha-1-phosphate => UDP-N-acetylmuramate. N-Acetylmuramic acid alpha-1-phosphate + UTP <=> UDP-N-acetylmuramate + Diphosphate (R11025, EC 2.7.7.99). Catalysed by N-acetyl-alpha-D-muramate 1-phosphate uridylyltransferase: APZ15_01425.

[Reaction sequence 6]
(1) alpha-D-Glucose => alpha-D-Glucose 6-phosphate. ATP + alpha-D-Glucose <=> ADP + alpha-D-Glucose 6-phosphate (R01786, EC 2.7.1.2). Catalysed by glucokinase: APZ15_08490.
(2) alpha-D-Glucose 6-phosphate => D-Glucose 1-phosphate. D-Glucose 1-phosphate <=> alpha-D-Glucose 6-phosphate (R00959, EC 5.4.2.2). Catalysed by phosphomannomutase / phosphoglucomutase: APZ15_08165.
(3) D-Glucose 1-phosphate => UDP-glucose. UTP + D-Glucose 1-phosphate <=> Diphosphate + UDP-glucose (R00289, EC 2.7.7.9). Catalysed by UTP--glucose-1-phosphate uridylyltransferase: APZ15_11040, APZ15_19380.

[Reaction sequence 7]
(1) UDP-glucose => UDP-glucuronate. UDP-glucose + H2O + 2 NAD+ <=> UDP-glucuronate + 2 NADH + 2 H+ (R00286, EC 1.1.1.22). Catalysed by UDPglucose 6-dehydrogenase: APZ15_08955, APZ15_20155, APZ15_28695.
(2) UDP-glucuronate => UDP-D-xylose. UDP-glucuronate <=> UDP-D-xylose + CO2 (R01384, EC 4.1.1.35). Catalysed by UDP-glucuronate decarboxylase: APZ15_28705.
(3) UDP-D-xylose <=> UDP-L-arabinose. UDP-L-arabinose <=> UDP-D-xylose (R01473, EC 5.1.3.5). Catalysed by UDP-arabinose 4-epimerase: APZ15_28700.

[Reaction sequence 8]
(1) D-Fructose 6-phosphate <=> D-Mannose 6-phosphate. D-Mannose 6-phosphate <=> D-Fructose 6-phosphate (R00772, EC 5.3.1.8). Catalysed by mannose-1-phosphate guanylyltransferase / mannose-6-phosphate isomerase: cpsB (APZ15_08110), APZ15_17970, cpsB (APZ15_20165).
(2) D-Mannose 6-phosphate <=> D-Mannose 1-phosphate (R01818, EC 5.4.2.8). Catalysed by phosphomannomutase / phosphoglucomutase: APZ15_08165.
(3) D-Mannose 1-phosphate => GDP-mannose. GTP + D-Mannose 1-phosphate <=> Diphosphate + GDP-mannose (R00885, EC 2.7.7.13). Catalysed by mannose-1-phosphate guanylyltransferase / mannose-6-phosphate isomerase: cpsB, APZ15_17970.

[Reaction sequence 9]
(1) GDP-mannose => GDP-4-dehydro-6-deoxy-D-mannose. GDP-mannose <=> GDP-4-dehydro-6-deoxy-D-mannose + H2O (R00888, EC 4.2.1.47). Catalysed by GDPmannose 4,6-dehydratase: APZ15_19415.
(2) GDP-4-dehydro-6-deoxy-D-mannose => GDP-6-deoxy-D-talose. GDP-6-deoxy-D-talose + NAD+ <=> GDP-4-dehydro-6-deoxy-D-mannose + NADH + H+ (R03396, EC 1.1.1.135). Catalysed by GDP-6-deoxy-D-talose 4-dehydrogenase: APZ15_19420. Alternatively: GDP-6-deoxy-D-talose + NADP+ <=> GDP-4-dehydro-6-deoxy-D-mannose + NADPH + H+ (R03398, EC 1.1.1.135). Catalysed by GDP-6-deoxy-D-talose 4-dehydrogenase: APZ15_19420.

[Reaction sequence 10 (genes listed for only part of it)]
(1) Sedoheptulose 7-phosphate <=> D-glycero-alpha-D-manno-Heptose 7-phosphate (R09769, EC 5.3.1.28). Catalysed by D-sedoheptulose 7-phosphate isomerase: APZ15_05010.
(2) D-glycero-alpha-D-manno-Heptose 7-phosphate => D-glycero-alpha-D-manno-Heptose 1,7-bisphosphate. Reaction R09770. No gene is listed for this step.
(3) D-glycero-alpha-D-manno-Heptose 1,7-bisphosphate => D-glycero-alpha-D-manno-Heptose 1-phosphate. D-glycero-alpha-D-manno-Heptose 1,7-bisphosphate + H2O <=> D-glycero-alpha-D-manno-Heptose 1-phosphate + Orthophosphate (R09771, EC 3.1.3.83). Catalysed by D-glycero-D-manno-heptose 1,7-bisphosphate phosphatase: APZ15_01375.
(4) D-glycero-alpha-D-manno-Heptose 1-phosphate => GDP-D-glycero-alpha-D-manno-heptose. Reaction R09772. No gene is listed for this step.

[Further reactions]
* CDP-4-dehydro-6-deoxy-D-glucose => CDP-4-dehydro-3,6-dideoxy-D-glucose. CDP-4-dehydro-3,6-dideoxy-D-glucose + NAD+ + H2O <=> CDP-4-dehydro-6-deoxy-D-glucose + NADH + H+ (R03391, EC 1.17.1.1). Catalysed by CDP-4-dehydro-6-deoxyglucose reductase, E3: APZ15_00365.
* CDP-4-dehydro-6-deoxy-D-glucose => CDP-4-dehydro-3,6-dideoxy-D-glucose. CDP-4-dehydro-3,6-dideoxy-D-glucose + NADP+ + H2O <=> CDP-4-dehydro-6-deoxy-D-glucose + NADPH + H+ (R03392, EC 1.17.1.1). Catalysed by CDP-4-dehydro-6-deoxyglucose reductase, E3: APZ15_00365.
* dTDP-4-oxo-6-deoxy-D-glucose => dTDP-4-amino-4,6-dideoxy-D-glucose. dTDP-4-amino-4,6-dideoxy-D-glucose + 2-Oxoglutarate <=> dTDP-4-oxo-6-deoxy-D-glucose + L-Glutamate (R02773, EC 2.6.1.33). Catalysed by dTDP-4-amino-4,6-dideoxy-D-glucose transaminase: APZ15_04740.
* UDP-N-acetyl-alpha-D-glucosamine <=> UDP-N-acetyl-D-mannosamine (R00420, EC 5.1.3.14). Catalysed by UDP-N-acetylglucosamine 2-epimerase (non-hydrolysing): APZ15_08085, APZ15_10395.
* UDP-glucose <=> UDP-alpha-D-galactose (R00291, EC 5.1.3.2). Catalysed by UDP-glucose 4-epimerase: APZ15_08145.
* alpha-D-Glucose 6-phosphate <=> D-Fructose 6-phosphate (R13199, EC 5.3.1.9). Catalysed by glucose-6-phosphate isomerase: APZ15_14530.
* N-Acetyl-D-glucosamine => N-Acetyl-alpha-D-glucosamine 1-phosphate. N-Acetyl-D-glucosamine + ATP <=> N-Acetyl-alpha-D-glucosamine 1-phosphate + ADP (R08968, EC 2.7.1.162, 2.7.1.-). Catalysed by N-acetylmuramate 1-kinase: APZ15_01420.
* D-Fructose => D-Fructose 6-phosphate. ATP + D-Fructose <=> ADP + D-Fructose 6-phosphate (R00760, EC 2.7.1.4). Catalysed by fructokinase: APZ15_00885, APZ15_02780, APZ15_11535.

The pathway described above: Biosynthesis of nucleotide sugars - Burkholderia cepacia ATCC 25416
KEGG pathway bcep01250
Class: Pathway map

[Modules complete in this genome]
* CMP-KDO biosynthesis, ribulose-5P => CMP-KDO (M00063)
* ADP-LDmanHep biosynthesis, sedoheptulose-7P => ADP-LDmanHep (M00064)
* UDP-Glc biosynthesis, Glc => UDP-Glc (M00549)
* dTDP-L-Rha biosynthesis, Glc-1P => dTDP-L-Rha (M00793)
* UDP-GlcNAc biosynthesis, prokaryotes, Fru-6P => UDP-GlcNAc (M00909)
* UDP-MurNAc biosynthesis, Fru-6P => UDP-MurNAc (M00995)
* UDP-Xyl/L-Ara biosynthesis, UDP-Glc => UDP-Xyl => UDP-L-Ala (M00997)
* UDP-MurNAc biosynthesis, anhMurNAc => UDP-MurNAc (M00996)
* GDP-Man biosynthesis, Fru-6P => GDP-Man (M01000)
* GDP-6-deoxy-Tal biosynthesis, GDP-Man => GDP-6-deoxy-Tal (M01019)
